One subsystem of Shewanella_baltica_S32_bc27_testmultiplegenomes (TheMEMOLab/SalmonMicrobialGenomeAtlas_SMGA), a genome-scale metabolic model of Shewanella baltica: 5 reactions and 4 genes.
The model file names no subsystems; reactions are grouped by the subsystem or pathway that their identifiers have in BiGG, VMH, KEGG or MetaCyc, so a group may be only a fragment of its pathway.

1. D Fructose 1 6 bisphosphate 1 phosphohydrolase, EC 3.1.3.11
   H2O + D-Fructose 1,6-bisphosphate → Phosphate + D-Fructose 6-phosphate  (cytosol)
   Genes: Shewanella_baltica_S32_bc27__testmultiplegenomes.RAST.CDS.640

2. D fructose 1 6 bisphosphate D glyceraldehyde 3 phosphate lyase glycerone phosphate forming, EC 4.1.2.13
   D-Fructose 1,6-bisphosphate ⇌ Dihydroxyacetone phosphate + Glyceraldehyde 3-phosphate  (cytosol)
   Genes: Shewanella_baltica_S32_bc27__testmultiplegenomes.RAST.CDS.3641

3. S Formylglutathione hydrolase, EC 3.1.2.12
   H2O + S-Formylglutathione ⇌ H+ + Reduced glutathione + Formate  (cytosol)
   Genes: Shewanella_baltica_S32_bc27__testmultiplegenomes.RAST.CDS.2512

4. S hydroxymethylglutathione synthase, EC 4.4.1.22
   Reduced glutathione + Formaldehyde ⇌ Hydroxymethylglutathione  (cytosol)
   Genes: unknown gene

5. S hydroxymethylglutathione dehydrogenase, EC 1.-.-.-, 1.1.1.284
   NAD+ + Hydroxymethylglutathione ⇌ H+ + NADH + S-Formylglutathione  (cytosol)
   Genes: Shewanella_baltica_S32_bc27__testmultiplegenomes.RAST.CDS.2513

Genes: Shewanella_baltica_S32_bc27__testmultiplegenomes.RAST.CDS.2512, Shewanella_baltica_S32_bc27__testmultiplegenomes.RAST.CDS.640, Shewanella_baltica_S32_bc27__testmultiplegenomes.RAST.CDS.3641, Shewanella_baltica_S32_bc27__testmultiplegenomes.RAST.CDS.2513

Subsystem: Methane metabolism